One subsystem of AGORA 1.03 Clostridium bifermentans ATCC 19299, a genome-scale metabolic model of Clostridium bifermentans ATCC 19299: 18 reactions and 7 genes.

1. Hydrolysis of L-alanyl-L-aspartate
   L-alanyl-L-aspartate + H2O <-> L-alanine + L-aspartate(1-)  (cytosol)
   Genes: (g.208271.CDS.984 or g.208271.CDS.20) or g.208271.CDS.1933 or (g.208271.CDS.1383 or g.208271.CDS.3297 or g.208271.CDS.3380) or g.208271.CDS.69

2. Hydrolysis of L-alanyl-L-glutamine
   L-alanyl-L-glutamine + H2O <-> L-alanine + L-glutamine  (cytosol)
   Genes: (g.208271.CDS.984 or g.208271.CDS.20) or g.208271.CDS.1933 or (g.208271.CDS.3380 or g.208271.CDS.3297 or g.208271.CDS.1383) or g.208271.CDS.69

3. Hydrolysis of L-alanyl-L-glutamate
   L-alanyl-L-glutamate + H2O <-> L-alanine + L-glutamate(1-)  (cytosol)
   Genes: (g.208271.CDS.984 or g.208271.CDS.20) or g.208271.CDS.1933 or (g.208271.CDS.3297 or g.208271.CDS.3380 or g.208271.CDS.1383) or g.208271.CDS.69

4. Hydrolysis of L-alanylglycine
   L-alanylglycine + H2O <-> L-alanine + Glycine  (cytosol)
   Genes: (g.208271.CDS.20 or g.208271.CDS.984) or g.208271.CDS.1933 or (g.208271.CDS.1383 or g.208271.CDS.3297 or g.208271.CDS.3380) or g.208271.CDS.69

5. Hydrolysis of L-alanyl-L-histidine
   L-alanyl-L-histidine + H2O <-> L-alanine + L-histidine  (cytosol)
   Genes: (g.208271.CDS.20 or g.208271.CDS.984) or g.208271.CDS.1933 or (g.208271.CDS.1383 or g.208271.CDS.3380 or g.208271.CDS.3297) or g.208271.CDS.69

6. Hydrolysis of L-alanyl-L-leucine
   L-alanyl-L-leucine + H2O <-> L-alanine + L-leucine  (cytosol)
   Genes: (g.208271.CDS.20 or g.208271.CDS.984) or g.208271.CDS.1933 or (g.208271.CDS.3297 or g.208271.CDS.3380 or g.208271.CDS.1383) or g.208271.CDS.69

7. Hydrolysis of L-alanyl-L-threonine
   L-alanyl-L-threonine + H2O <-> L-alanine + L-threonine  (cytosol)
   Genes: (g.208271.CDS.20 or g.208271.CDS.984) or g.208271.CDS.1933 or (g.208271.CDS.1383 or g.208271.CDS.3297 or g.208271.CDS.3380) or g.208271.CDS.69

8. Hydrolysis of L-methionyl-L-alanine
   H2O + L-methionyl-L-alanine <-> L-alanine + L-methionine  (cytosol)
   Genes: (g.208271.CDS.984 or g.208271.CDS.20) or g.208271.CDS.1933 or (g.208271.CDS.1383 or g.208271.CDS.3297 or g.208271.CDS.3380) or g.208271.CDS.69

9. Hydrolysis of Glycyl-L-methionine
   Glycyl-L-methionine + H2O <-> Glycine + L-methionine  (cytosol)
   Genes: (g.208271.CDS.984 or g.208271.CDS.20) or g.208271.CDS.1933 or (g.208271.CDS.1383 or g.208271.CDS.3297 or g.208271.CDS.3380) or g.208271.CDS.69

10. Hydrolysis of Glycyl-L-asparagine
   Glycyl-L-asparagine + H2O <-> L-asparagine + Glycine  (cytosol)
   Genes: (g.208271.CDS.20 or g.208271.CDS.984) or g.208271.CDS.1933 or (g.208271.CDS.3380 or g.208271.CDS.3297 or g.208271.CDS.1383) or g.208271.CDS.69

11. Hydrolysis of Glycyl-L-aspartate
   Glycyl-L-aspartate + H2O <-> L-aspartate(1-) + Glycine  (cytosol)
   Genes: (g.208271.CDS.20 or g.208271.CDS.984) or g.208271.CDS.1933 or (g.208271.CDS.3297 or g.208271.CDS.3380 or g.208271.CDS.1383) or g.208271.CDS.69

12. Hydrolysis of Glycyl-L-glutamine
   Glycyl-L-glutamine + H2O <-> L-glutamine + Glycine  (cytosol)
   Genes: (g.208271.CDS.20 or g.208271.CDS.984) or g.208271.CDS.1933 or (g.208271.CDS.3380 or g.208271.CDS.3297 or g.208271.CDS.1383) or g.208271.CDS.69

13. Hydrolysis of Glycyl-L-glutamate
   Glycyl-L-glutamate + H2O <-> L-glutamate(1-) + Glycine  (cytosol)
   Genes: (g.208271.CDS.20 or g.208271.CDS.984) or g.208271.CDS.1933 or (g.208271.CDS.1383 or g.208271.CDS.3380 or g.208271.CDS.3297) or g.208271.CDS.69

14. Hydrolysis of Glycylleucine, EC 3.4.11.2
   Glycylleucine + H2O <-> Glycine + L-leucine  (cytosol)
   Genes: (g.208271.CDS.20 or g.208271.CDS.984) or g.208271.CDS.1933 or (g.208271.CDS.3380 or g.208271.CDS.3297 or g.208271.CDS.1383) or g.208271.CDS.69

15. Hydrolysis of Glycylphenylalanine, EC 3.4.11.2, 3.4.13
   Glycylphenylalanine + H2O <-> Glycine + L-phenylalanine  (cytosol)
   Genes: (g.208271.CDS.984 or g.208271.CDS.20) or g.208271.CDS.1933 or (g.208271.CDS.3380 or g.208271.CDS.3297 or g.208271.CDS.1383) or g.208271.CDS.69

16. Hydrolysis of Prolylglycine, EC 3.4.13.18
   Glycylproline + H2O <-> Glycine + L-proline  (cytosol)
   Genes: (g.208271.CDS.984 or g.208271.CDS.20) or g.208271.CDS.1933 or (g.208271.CDS.3297 or g.208271.CDS.3380 or g.208271.CDS.1383) or g.208271.CDS.69

17. Hydrolysis of Glycyl-L-tyrosine
   Glycyl-L-tyrosine + H2O <-> Glycine + L-tyrosine  (cytosol)
   Genes: (g.208271.CDS.20 or g.208271.CDS.984) or g.208271.CDS.1933 or (g.208271.CDS.1383 or g.208271.CDS.3297 or g.208271.CDS.3380) or g.208271.CDS.69

18. Gly-Cys aminopeptidase
   Gly-Cys + H2O -> L-cysteine + Glycine  (cytosol)
   Genes: (g.208271.CDS.984 or g.208271.CDS.20) or g.208271.CDS.1933 or (g.208271.CDS.3297 or g.208271.CDS.3380 or g.208271.CDS.1383) or g.208271.CDS.69

Subsystem: Peptide metabolism